EMBL GEMs Phascolarctobacterium succinatutens YIT 12067: Nitrogen metabolism
Organism: Phascolarctobacterium succinatutens YIT 12067
4 reactions and 4 genes.
The model file names no subsystems; reactions are grouped by the subsystem or pathway that their identifiers have in BiGG, VMH, KEGG or MetaCyc, so a group may be only a fragment of its pathway.

- Allantoin + H2O => Allantoate + H+ in the cytosol. Allantoinase (EC 3.5.2.5), encoded by WP_009146217.1 or WP_087942285.1.
- 2 H+ + 2 Nitric oxide + 2 Rubredoxin reduced => H2O + Nitrous oxide + 2 Rubredoxin oxidized in the cytosol. Nitric oxide reductase (rubredoxin), encoded by M5E81_RS08980 [WP_009144785_1] and rd [WP_009146201_1].
- 3 Menaquinol 8 [cytosol] + 2 H+ [periplasm] + Nitrite [periplasm] => 3 Menaquinone 8 [cytosol] + 2 H2O [periplasm] + Ammonium [periplasm]. Nitrite Reductase (Menaquinole-8, periplasm), no gene assigned.
- 2 H+ + H2O + (-)-Ureidoglycolate => CO2 + Glyoxylate + 2 Ammonium in the cytosol. Ureidoglycolate hydrolase (EC 3.5.3.19), no gene assigned.

Genes: WP_009146217.1, WP_087942285.1, M5E81_RS08980, rd